One subsystem of AGORA2 Streptococcus macedonicus 679, a genome-scale metabolic model of Streptococcus macedonicus 679, version 2.01: 5 reactions and 5 genes.

reaction | equation | compartment | EC | gene rule | PMID
Hydroxymethylglutaryl CoA synthase | CoA + H+ + Hydroxymethylglutaryl-CoA <-> Acetoacetyl-CoA + Acetyl-CoA + H2O | cytosol | 2.3.3.10 | SMA679_RS05790 | -
Mevalonate Kinase (ATP) Cytosol | ATP + (R)-mevalonate -> (R)-5-phosphonatomevalonate(3-) + ADP + H+ | cytosol | - | SMA679_RS05825 | -
Phosphomevalonate Kinase, Cytosol | (R)-5-phosphonatomevalonate(3-) + ATP -> (R)-5-Diphosphomevalonate + ADP | cytosol | - | SMA679_RS05815 | -
Diphosphomevalonate Decarboxylase, Cytosol | (R)-5-Diphosphomevalonate + ATP -> ADP + CO2 + Isopentenyl diphosphate + phosphate | cytosol | - | SMA679_RS05820 | -
Isopentenyl-Diphosphate D-Isomerase | Isopentenyl diphosphate <-> Dimethylallyl diphosphate | cytosol | 5.3.3.2 | SMA679_RS05810 | -

Genes: SMA679_RS05820, SMA679_RS05790, SMA679_RS05810, SMA679_RS05825, SMA679_RS05815

Subsystem: Squalene and cholesterol synthesis